Benzoate degradation - Staphylococcus aureus subsp. aureus MRSA252 (MRSA)
KEGG pathway sar00362
Organism: Staphylococcus aureus subsp. aureus MRSA252 (MRSA) (Prokaryotes > Bacteria > Bacilli > Staphylococcus)
Genes are placed on KEGG's reference pathway by orthology. The organism may not use every step.
Class: Metabolism > Xenobiotics biodegradation and metabolism

## Reactions
* Catechol => 2-Hydroxymuconate semialdehyde. Catechol + Oxygen <=> 2-Hydroxymuconate semialdehyde (R00816, EC 1.13.11.2). Catalysed by catechol 2,3-dioxygenase: SAR1171, SAR2602.
* 2-Hydroxymuconate <=> gamma-Oxalocrotonate (R03966, EC 5.3.2.6). Catalysed by 4-oxalocrotonate tautomerase: SAR1376.
* 3-Oxoadipyl-CoA => Succinyl-CoA + Acetyl-CoA. Succinyl-CoA + Acetyl-CoA <=> CoA + 3-Oxoadipyl-CoA (R00829, EC 2.3.1.16). Catalysed by acetyl-CoA acyltransferase: fadA (SAR0223).
* 3-Hydroxypimeloyl-CoA => 3-Oxopimeloyl-CoA. 3-Hydroxypimeloyl-CoA + NAD+ <=> 3-Oxopimeloyl-CoA + NADH + H+ (R05305, EC 1.1.1.35). Catalysed by 3-hydroxyacyl-CoA dehydrogenase: fadB (SAR0224).
* 3-Oxopimeloyl-CoA => Glutaryl-CoA. 3-Oxopimeloyl-CoA + CoA <=> Glutaryl-CoA + Acetyl-CoA (R05586, EC 2.3.1.16). Catalysed by acetyl-CoA acyltransferase: fadA.
* Glutaryl-CoA => Crotonoyl-CoA. Glutaryl-CoA + Electron-transferring flavoprotein <=> Crotonoyl-CoA + Reduced electron-transferring flavoprotein + CO2 (R02488, EC 1.3.8.6). Catalysed by glutaryl-CoA dehydrogenase: fadD (SAR0225).
* Acetoacetyl-CoA => Acetyl-CoA. 2 Acetyl-CoA <=> CoA + Acetoacetyl-CoA (R00238, EC 2.3.1.16, 2.3.1.9). Catalysed by acetyl-CoA C-acetyltransferase: thl (SAR0351), SAR0581; acetyl-CoA acyltransferase: fadA.
* 3-Sulfocatechol => 2-Hydroxymuconate. 3-Sulfocatechol + Oxygen + H2O <=> 2-Hydroxymuconate + Sulfite (R07795, EC 1.13.11.2). Catalysed by catechol 2,3-dioxygenase: SAR1171, SAR2602.
